One subsystem of AGORA2 Salmonella enterica subsp enterica serovar Montevideo str 29N, a genome-scale metabolic model of Salmonella enterica subsp enterica serovar Montevideo str 29N, version 2.01: 13 reactions and 21 genes.

- S-Alkyl-L-cysteine S-oxide ⇌ 2-aminoacrylic acid + Alkyl sulfenate in the cytosol. S-Alkyl-L-cysteine S-oxide alkyl-sulfenate-lyase, encoded by SEEM29N_RS26990 or WP_000130276.1.
- Menaquinol 8 + Phosphoadenosine phosphosulfate → 2 H+ + Menaquinone 8 + adenosine 3,5-bismonophosphate(4-) + Sulfite in the cytosol. Adenosine phosphosulfate reductase (Menaquinol) (EC 1.8.4.8), encoded by 763920.3.1406_12.peg.
- alpha-D-Glucosyl-1,6-alpha-D-glucosyl-1,6-alpha-D-glucosyl-1,3-1-O- alkyl-2-O-acylglycerol + Phosphoadenosine phosphosulfate ⇌ 6-Sulfo-alpha-D-glucosyl-1,6-alpha-D-glucosyl-1,6-alpha-D-glucosyl- 1,3-1-O-alkyl-2-O-acylglycerol + H+ + adenosine 3,5-bismonophosphate(4-) in the cytosol. 3-Phosphoadenylylsulfate:triglucosyl-1-O-alkyl-2-O-acylglycerol 6-sulfotransferase, encoded by WP_000899641.1 or WP_000460265.1.
- 5 H+ + 3 NADPH + Sulfite → 3 H2O + Hydrogen sulfide + 3 NADP+ in the cytosol. sulfite reductase (NADPH2) (EC 1.8.1.2), encoded by 763920.3.1404_15.peg or 763920.3.1405_14.peg.
- 2 Reduced glutathione + thiosulfate(2-) ⇌ Oxidized glutathione + Hydrogen sulfide + Sulfite in the cytosol. Thiosulfate thiol sulfurtransferase, encoded by WP_000143859.1.
- hydrogen cyanide + thiosulfate(2-) ⇌ H+ + Sulfite + thiocyanate in the cytosol. Thiosulfate Sulfurtransferase (EC 2.8.1.1), encoded by SEEM29N_RS36745.
- 2 Aryl thiol + Hydroperoxide ⇌ H2O + alcohol + Oxidized thiol-containing reductant (R-S-S-R) in the cytosol. thiol-containing-reductant:hydroperoxide oxidoreductase, encoded by WP_001068686.1 or WP_000152297.1.
- Acetoacetate + Coenzyme M + NADP+ ⇌ CO2 + NADPH + 2-(2-Oxopropylthio)ethanesulfonate in the cytosol. 2-mercaptoethanesulfonate,acetoacetate:NADP+ oxidoreductase, encoded by WP_000537405.1.
- H2O + S-Methyl-3-phospho-1-thio-D-glycerate ⇌ H+ + S-Methyl-1-thio-D-glycerate + phosphate in the cytosol. S-Methyl-3-phospho-1-thio-D-glycerate phosphohydrolase, encoded by SEEM29N_RS36925 or WP_000359650.1.
- phosphate + Sulfoacetaldehyde → Acetyl phosphate + H+ + Sulfite in the cytosol. Sulfoacetaldehyde acetyltransferase (EC 2.3.3.15), encoded by WP_001285878.1 or SEEM29N_RS34960.
- ATP + GTP + H2O + sulfate → 5-adenylyl sulfate(2-) + GDP + phosphate + Diphosphate in the cytosol. Sulfate adenyltransferase (EC 2.7.7.4), encoded by (SEEM29N_RS29980 or WP_000436059.1) and SEEM29N_RS29985.
- H2O + Phosphoadenosine phosphosulfate + Reduced thioredoxin → AMP + 2 H+ + phosphate + Sulfite + Oxidized thioredoxin in the cytosol. AMP,sulfite:thioredoxin-disulfide oxidoreductase(adenosine-5-phosphosulfate-forming) (EC 1.8.4.10), encoded by SEEM29N_RS29935 and unknown gene.
- H+ + NADPH + Oxidized thioredoxin ⇌ NADP+ + Reduced thioredoxin in the cytosol. Thioredoxin reductase (EC 1.8.1.9), encoded by SEEM29N_RS29365.

Genes: SEEM29N_RS26990, WP_000130276.1, 763920.3.1406_12.peg, WP_001068686.1, WP_000152297.1, WP_000537405.1, SEEM29N_RS36925, WP_000359650.1, SEEM29N_RS29935, WP_001285878.1, SEEM29N_RS34960, SEEM29N_RS29980, WP_000436059.1, SEEM29N_RS29985, 763920.3.1404_15.peg, 763920.3.1405_14.peg, WP_000899641.1, WP_000460265.1, SEEM29N_RS36745, SEEM29N_RS29365, WP_000143859.1

Subsystem: Sulfur metabolism